Histidine metabolism in Acinetobacter baumannii strain 470.3362
Subsystem of iCN718 strain model 470.3362, a genome-scale metabolic model of Acinetobacter baumannii strain 470.3362. It holds 18 reactions and 28 genes.

reaction | equation | compartment | EC | gene rule | PMID
ATP phosphoribosyltransferase | ATP C10H12N5O13P3 + 5-Phospho-alpha-D-ribose 1-diphosphate -> Diphosphate + 1-(5-Phosphoribosyl)-ATP | cytosol | 2.4.2.17 | ABAYE2593 or ABAYE3132 | -
Phosphoribosyl-ATP pyrophosphatase | H2O + 1-(5-Phosphoribosyl)-ATP -> H+ + Diphosphate + 1-(5-Phosphoribosyl)-AMP | cytosol | 3.6.1.31 | ABAYE3428 | -
Phosphoribosyl-AMP cyclohydrolase | H2O + 1-(5-Phosphoribosyl)-AMP -> 1-(5-Phosphoribosyl)-5-[(5-phosphoribosylamino)methylideneamino]imidazole-4-carboxamide | cytosol | 3.5.4.19 | ABAYE3428 | -
1-(5-phosphoribosyl)-5-[(5-phosphoribosylamino)methylideneamino)imidazole-4-carboxamide isomerase | 1-(5-Phosphoribosyl)-5-[(5-phosphoribosylamino)methylideneamino]imidazole-4-carboxamide -> 5-[(5-phospho-1-deoxyribulos-1-ylamino)methylideneamino]-1-(5-phosphoribosyl)imidazole-4-carboxamide | cytosol | 5.3.1.16 | ABAYE0250 | -
Imidazole-glycerol-3-phosphate synthase | L-Glutamine + 5-[(5-phospho-1-deoxyribulos-1-ylamino)methylideneamino]-1-(5-phosphoribosyl)imidazole-4-carboxamide -> 5-Amino-1-(5-Phospho-D-ribosyl)imidazole-4-carboxamide + D-erythro-1-(Imidazol-4-yl)glycerol 3-phosphate + L-Glutamate + H+ | cytosol | 2.4.2.-, 4.1.3.-, 4.3.2. | ABAYE0243 or ABAYE0253 | -
Imidazoleglycerol-phosphate dehydratase | D-erythro-1-(Imidazol-4-yl)glycerol 3-phosphate -> H2O + 3-(Imidazol-4-yl)-2-oxopropyl phosphate | cytosol | 4.2.1.19 | ABAYE0254 | -
Histidinol-phosphate transaminase | L-Glutamate + 3-(Imidazol-4-yl)-2-oxopropyl phosphate -> 2-Oxoglutarate + L-Histidinol phosphate | cytosol | 2.6.1.9 | ABAYE3130 | -
Histidinol-phosphatase | H2O + L-Histidinol phosphate -> L-Histidinol + Phosphate | cytosol | 3.1.3.15 | - | -
Histidinol dehydrogenase | H2O + L-Histidinol + 2 NAD+ -> 3 H+ + L-Histidine + 2 NADH | cytosol | 1.1.1.23 | ABAYE3131 | -
HnRNP arginine N methyltransferase | S-Adenosyl-L-methionine + L-Histidine -> N pai Methyl L histidine C7H11N3O2 + S-Adenosyl-L-homocysteine + H+ | cytosol | 2.1.1.- | ABAYE0624 or ABAYE2481 or ABAYE2566 or ABAYE2771 or ABAYE2871 | -
Histidyl-tRNA synthetase | ATP C10H12N5O13P3 + L-Histidine + TRNA(His) -> AMP C10H12N5O7P + L-Histidyl-tRNA(His) + Diphosphate | cytosol | 6.1.1.21 | ABAYE3262 | -
Histidase r | L-Histidine -> Ammonium + Urocanate | cytosol | 4.3.1.3 | ABAYE0076 | -
Urocanase | H2O + Urocanate -> 4-Imidazolone-5-propanoate | cytosol | 4.2.1.49 | ABAYE0075 | -
Imidazolonepropionase | 4-Imidazolone-5-propanoate + H2O -> N-Formimidoyl-L-glutamate + H+ | cytosol | 3.5.2, 3.5.2.7 | ABAYE0078 | -
Formimidoylglutamase | N-Formimidoyl-L-glutamate + H2O + H+ -> Formamide + L-Glutamate | cytosol | 3.5.3.8 | ABAYE0079 | -
Histidine decarboxylase | 2 H+ + L-Histidine <-> CO2 + Histamine extracellular | cytosol | 4.1.1.22, 4.1.1.28 | ABAYE1098 | -
Imidazole acetaldeyde dehydrogenase | H2O + Imidazole-4-acetaldehyde + NAD+ -> 2 H+ + Imidazole-4-acetate + NADH | cytosol | 1.2.1.3 | ABAYE1028 or ABAYE1460 or ABAYE2333 or ABAYE2837 | -
FBFMO | 2 Hydantoin-propionate <-> 2 Imidazole-4-acetate + O2 | cytosol | - | ABAYE0129 or ABAYE0435 or ABAYE2606 or ABAYE2614 | -